Model Exported from COBRA Toolbox (emilpaulitz/PCM): Lysine degradation
Organism: Arabidopsis thaliana
20 reactions and 10 genes.

1. 4-trimethylammoniobutanal:NAD+ 1-oxidoreductase;, EC 1.2.1.3, 1.2.1.47
   H2O, water + 4-Trimethylammoniobutanal + Nicotinamide adenine dinucleotide + 0.844693 prot_Q9S795 => Nicotinamide adenine dinucleotide - reduced + H+, proton + 4-Trimethylammoniobutanoate  (chloroplast)
   Genes: ALDH10A8 [At1g74920]
   Note: Imported from aragem model, gpr from Uniprot

2. acetyl-CoA:acetyl-CoA C-acetyltransferase, EC 2.3.1.16, 2.3.1.9
   2 [FA0705] CoA 2:0 [Acetyl coenzyme A] + 4 H+, proton + 2.30067e-06 prot_Q8S4Y1 => Acetoacetyl-CoA + Coenzyme A  (chloroplast)
   Genes: ACAT2 [At5g48230]
   Note: Evidence and GPR from Uniprot or BRENDA

3. acetyl-CoA:acetyl-CoA C-acetyltransferase (reversible), EC 2.3.1.16, 2.3.1.9
   Acetoacetyl-CoA + Coenzyme A + 2.30067e-06 prot_Q8S4Y1 => 2 [FA0705] CoA 2:0 [Acetyl coenzyme A] + 4 H+, proton  (chloroplast)
   Genes: ACAT2 [At5g48230]
   Note: Evidence and GPR from Uniprot or BRENDA

4. enzyme N6-(dihydrolipoyl)lysine:NAD+ oxidoreductase (reversible), EC 1.8.1.4
   Nicotinamide adenine dinucleotide - reduced + H+, proton + Enzyme N6-(lipoyl)lysine + 0.035785 prot_O65396 + 0.0916071 prot_O80988 + 0.0144098 prot_Q9LQL0 + 0.0434686 prot_Q9M5K3 => Enzyme N6-(dihydrolipoyl)lysine + Nicotinamide adenine dinucleotide  (chloroplast)
   Genes: AT1G11860 [At1g11860] and AT1G32470 [At1g32470] and mtLPD1 [At1g48030] and GLDP2 [At2g26080]

5. enzyme N6-(dihydrolipoyl)lysine:NAD+ oxidoreductase, EC 1.8.1.4
   Enzyme N6-(dihydrolipoyl)lysine + Nicotinamide adenine dinucleotide + 0.035785 prot_O65396 + 0.0916071 prot_O80988 + 0.0144098 prot_Q9LQL0 + 0.0434686 prot_Q9M5K3 => Nicotinamide adenine dinucleotide - reduced + H+, proton + Enzyme N6-(lipoyl)lysine  (chloroplast)
   Genes: AT1G11860 [At1g11860] and AT1G32470 [At1g32470] and mtLPD1 [At1g48030] and GLDP2 [At2g26080]

6. enzyme N6-(dihydrolipoyl)lysine:NAD+ oxidoreductase (reversible), EC 1.8.1.4
   Nicotinamide adenine dinucleotide - reduced + H+, proton + Enzyme N6-(lipoyl)lysine + 0.035785 prot_O65396 + 0.0916071 prot_O80988 + 0.0144501 prot_P25855 + 0.0434686 prot_Q9M5K3 => Enzyme N6-(dihydrolipoyl)lysine + Nicotinamide adenine dinucleotide  (chloroplast)
   Genes: AT1G11860 [At1g11860] and mtLPD1 [At1g48030] and GLDP2 [At2g26080] and GDCH [At2g35370]

7. enzyme N6-(dihydrolipoyl)lysine:NAD+ oxidoreductase, EC 1.8.1.4
   Enzyme N6-(dihydrolipoyl)lysine + Nicotinamide adenine dinucleotide + 0.035785 prot_O65396 + 0.0916071 prot_O80988 + 0.0144501 prot_P25855 + 0.0434686 prot_Q9M5K3 => Nicotinamide adenine dinucleotide - reduced + H+, proton + Enzyme N6-(lipoyl)lysine  (chloroplast)
   Genes: AT1G11860 [At1g11860] and mtLPD1 [At1g48030] and GLDP2 [At2g26080] and GDCH [At2g35370]

8. enzyme N6-(dihydrolipoyl)lysine:NAD+ oxidoreductase (reversible), EC 1.8.1.4
   Nicotinamide adenine dinucleotide - reduced + H+, proton + Enzyme N6-(lipoyl)lysine + 0.035785 prot_O65396 + 0.0916071 prot_O80988 + 0.0144098 prot_Q9LQL0 + 0.043467 prot_Q9M5K2 => Enzyme N6-(dihydrolipoyl)lysine + Nicotinamide adenine dinucleotide  (chloroplast)
   Genes: AT1G11860 [At1g11860] and AT1G32470 [At1g32470] and GLDP2 [At2g26080] and mtLPD2 [At3g17240]

9. enzyme N6-(dihydrolipoyl)lysine:NAD+ oxidoreductase, EC 1.8.1.4
   Enzyme N6-(dihydrolipoyl)lysine + Nicotinamide adenine dinucleotide + 0.035785 prot_O65396 + 0.0916071 prot_O80988 + 0.0144098 prot_Q9LQL0 + 0.043467 prot_Q9M5K2 => Nicotinamide adenine dinucleotide - reduced + H+, proton + Enzyme N6-(lipoyl)lysine  (chloroplast)
   Genes: AT1G11860 [At1g11860] and AT1G32470 [At1g32470] and GLDP2 [At2g26080] and mtLPD2 [At3g17240]

10. enzyme N6-(dihydrolipoyl)lysine:NAD+ oxidoreductase (reversible), EC 1.8.1.4
   Nicotinamide adenine dinucleotide - reduced + H+, proton + Enzyme N6-(lipoyl)lysine + 0.035785 prot_O65396 + 0.0909219 prot_Q94B78 + 0.0144098 prot_Q9LQL0 + 0.0434686 prot_Q9M5K3 => Enzyme N6-(dihydrolipoyl)lysine + Nicotinamide adenine dinucleotide  (chloroplast)
   Genes: AT1G11860 [At1g11860] and AT1G32470 [At1g32470] and mtLPD1 [At1g48030] and GLDP1 [At4g33010]

11. enzyme N6-(dihydrolipoyl)lysine:NAD+ oxidoreductase, EC 1.8.1.4
   Enzyme N6-(dihydrolipoyl)lysine + Nicotinamide adenine dinucleotide + 0.035785 prot_O65396 + 0.0909219 prot_Q94B78 + 0.0144098 prot_Q9LQL0 + 0.0434686 prot_Q9M5K3 => Nicotinamide adenine dinucleotide - reduced + H+, proton + Enzyme N6-(lipoyl)lysine  (chloroplast)
   Genes: AT1G11860 [At1g11860] and AT1G32470 [At1g32470] and mtLPD1 [At1g48030] and GLDP1 [At4g33010]

12. enzyme N6-(dihydrolipoyl)lysine:NAD+ oxidoreductase (reversible), EC 1.8.1.4
   Nicotinamide adenine dinucleotide - reduced + H+, proton + Enzyme N6-(lipoyl)lysine + 0.035785 prot_O65396 + 0.0916071 prot_O80988 + 0.0144501 prot_P25855 + 0.043467 prot_Q9M5K2 => Enzyme N6-(dihydrolipoyl)lysine + Nicotinamide adenine dinucleotide  (chloroplast)
   Genes: AT1G11860 [At1g11860] and GLDP2 [At2g26080] and GDCH [At2g35370] and mtLPD2 [At3g17240]

13. enzyme N6-(dihydrolipoyl)lysine:NAD+ oxidoreductase, EC 1.8.1.4
   Enzyme N6-(dihydrolipoyl)lysine + Nicotinamide adenine dinucleotide + 0.035785 prot_O65396 + 0.0916071 prot_O80988 + 0.0144501 prot_P25855 + 0.043467 prot_Q9M5K2 => Nicotinamide adenine dinucleotide - reduced + H+, proton + Enzyme N6-(lipoyl)lysine  (chloroplast)
   Genes: AT1G11860 [At1g11860] and GLDP2 [At2g26080] and GDCH [At2g35370] and mtLPD2 [At3g17240]

14. enzyme N6-(dihydrolipoyl)lysine:NAD+ oxidoreductase (reversible), EC 1.8.1.4
   Nicotinamide adenine dinucleotide - reduced + H+, proton + Enzyme N6-(lipoyl)lysine + 0.035785 prot_O65396 + 0.0144501 prot_P25855 + 0.0909219 prot_Q94B78 + 0.0434686 prot_Q9M5K3 => Enzyme N6-(dihydrolipoyl)lysine + Nicotinamide adenine dinucleotide  (chloroplast)
   Genes: AT1G11860 [At1g11860] and mtLPD1 [At1g48030] and GDCH [At2g35370] and GLDP1 [At4g33010]

15. enzyme N6-(dihydrolipoyl)lysine:NAD+ oxidoreductase, EC 1.8.1.4
   Enzyme N6-(dihydrolipoyl)lysine + Nicotinamide adenine dinucleotide + 0.035785 prot_O65396 + 0.0144501 prot_P25855 + 0.0909219 prot_Q94B78 + 0.0434686 prot_Q9M5K3 => Nicotinamide adenine dinucleotide - reduced + H+, proton + Enzyme N6-(lipoyl)lysine  (chloroplast)
   Genes: AT1G11860 [At1g11860] and mtLPD1 [At1g48030] and GDCH [At2g35370] and GLDP1 [At4g33010]

16. enzyme N6-(dihydrolipoyl)lysine:NAD+ oxidoreductase (reversible), EC 1.8.1.4
   Nicotinamide adenine dinucleotide - reduced + H+, proton + Enzyme N6-(lipoyl)lysine + 0.035785 prot_O65396 + 0.0909219 prot_Q94B78 + 0.0144098 prot_Q9LQL0 + 0.043467 prot_Q9M5K2 => Enzyme N6-(dihydrolipoyl)lysine + Nicotinamide adenine dinucleotide  (chloroplast)
   Genes: AT1G11860 [At1g11860] and AT1G32470 [At1g32470] and mtLPD2 [At3g17240] and GLDP1 [At4g33010]

17. enzyme N6-(dihydrolipoyl)lysine:NAD+ oxidoreductase, EC 1.8.1.4
   Enzyme N6-(dihydrolipoyl)lysine + Nicotinamide adenine dinucleotide + 0.035785 prot_O65396 + 0.0909219 prot_Q94B78 + 0.0144098 prot_Q9LQL0 + 0.043467 prot_Q9M5K2 => Nicotinamide adenine dinucleotide - reduced + H+, proton + Enzyme N6-(lipoyl)lysine  (chloroplast)
   Genes: AT1G11860 [At1g11860] and AT1G32470 [At1g32470] and mtLPD2 [At3g17240] and GLDP1 [At4g33010]

18. enzyme N6-(dihydrolipoyl)lysine:NAD+ oxidoreductase (reversible), EC 1.8.1.4
   Nicotinamide adenine dinucleotide - reduced + H+, proton + Enzyme N6-(lipoyl)lysine + 0.035785 prot_O65396 + 0.0144501 prot_P25855 + 0.0909219 prot_Q94B78 + 0.043467 prot_Q9M5K2 => Enzyme N6-(dihydrolipoyl)lysine + Nicotinamide adenine dinucleotide  (chloroplast)
   Genes: AT1G11860 [At1g11860] and GDCH [At2g35370] and mtLPD2 [At3g17240] and GLDP1 [At4g33010]

19. enzyme N6-(dihydrolipoyl)lysine:NAD+ oxidoreductase, EC 1.8.1.4
   Enzyme N6-(dihydrolipoyl)lysine + Nicotinamide adenine dinucleotide + 0.035785 prot_O65396 + 0.0144501 prot_P25855 + 0.0909219 prot_Q94B78 + 0.043467 prot_Q9M5K2 => Nicotinamide adenine dinucleotide - reduced + H+, proton + Enzyme N6-(lipoyl)lysine  (chloroplast)
   Genes: AT1G11860 [At1g11860] and GDCH [At2g35370] and mtLPD2 [At3g17240] and GLDP1 [At4g33010]

20. 4-trimethylammoniobutanal:NAD+ 1-oxidoreductase;, EC 1.2.1.3, 1.2.1.47
   H2O, water + 4-Trimethylammoniobutanal + Nicotinamide adenine dinucleotide + 0.933783 prot_Q8W033 => Nicotinamide adenine dinucleotide - reduced + H+, proton + 4-Trimethylammoniobutanoate  (chloroplast)
   Genes: ALDH3I1 [At4g34240]
   Note: Imported from aragem model, gpr from Uniprot

Genes: ACAT2, ALDH10A8, ALDH3I1, AT1G11860, AT1G32470, mtLPD1, GLDP2, GDCH, mtLPD2, GLDP1